# Cardiolipin Biosynthesis CL(18:2(9Z,12Z)/18:0/14:0/22:5(7Z,10Z,13Z,16Z,19Z)) (PW300614)

Organism: Mus musculus
Category: Metabolic
Propagated by homology from PW218906

## Summary
Cardiolipin (CL) is an important component of the inner mitochondrial membrane where it constitutes about 20% of the total lipid composition. It is essential for the optimal function of numerous enzymes that are involved in mitochondrial energy metabolism (Wikipedia). Cardiolipin biosynthesis occurs mainly in the mitochondria, but there also exists an alternative synthesis route for CDP-diacylglycerol that takes place in the endoplasmic reticulum. This second route may supplement this pathway. All membrane-localized enzymes are coloured dark green in the image. First, dihydroxyacetone phosphate (or glycerone phosphate) from glycolysis is used by the cytosolic enzyme glycerol-3-phosphate dehydrogenase [NAD(+)] to synthesize sn-glycerol 3-phosphate. Second, the mitochondrial outer membrane enzyme glycerol-3-phosphate acyltransferase esterifies an acyl-group to the sn-1 position of sn-glycerol 3-phosphate to form 1-acyl-sn-glycerol 3-phosphate (lysophosphatidic acid or LPA). Third, the enzyme 1-acyl-sn-glycerol-3-phosphate acyltransferase converts LPA into phosphatidic acid (PA or 1,2-diacyl-sn-glycerol 3-phosphate) by esterifying an acyl-group to the sn-2 position of the glycerol backbone. PA is then transferred to the inner mitochondrial membrane to continue cardiolipin synthesis. Fourth, magnesium-dependent phosphatidate cytidylyltransferase catalyzes the conversion of PA into CDP-diacylglycerol. Fifth, CDP-diacylglycerol--glycerol-3-phosphate 3-phosphatidyltransferase synthesizes phosphatidylglycerophosphate (PGP). Sixth, phosphatidylglycerophosphatase and protein-tyrosine phosphatase dephosphorylates PGP to form phosphatidylglycerol (PG). Last, cardiolipin synthase catalyzes the synthesis of cardiolipin by transferring a phosphatidyl group from a second CDP-diacylglycerol to PG. It requires a divalent metal cation cofactor.

## Reactions among these elements
1. Dihydroxyacetone phosphate + NADH => Glycerol 3-phosphate + NAD; enzyme: Glycerol-3-phosphate dehydrogenase [NAD(+)], cytoplasmic (Gpd1)
2. Linoleoyl-CoA + Glycerol 3-phosphate => Coenzyme A + LysoPA(18:2(9Z,12Z)/0:0); enzyme: Glycerol-3-phosphate acyltransferase (Gpam), glycerol-3-phosphate acyltransferase
3. LysoPA(18:2(9Z,12Z)/0:0) + Stearoyl-CoA => PA(18:2(9Z,12Z)/18:0) + Coenzyme A; enzyme: 1-Acyl-sn-glycerol-3-phosphate acyltransferase epsilon (Agpat5)
4. Cytidine triphosphate + PA(18:2(9Z,12Z)/18:0) => Pyrophosphate + CDP-DG(18:2(9Z,12Z)/18:0); enzyme: Phosphatidate cytidylyltransferase 2 (Cds2)
5. CDP-DG(18:2(9Z,12Z)/18:0) + Glycerol 3-phosphate => PGP(18:2(9Z,12Z)/18:0) + Cytidine monophosphate; enzyme: CDP-diacylglycerol--glycerol-3-phosphate 3-phosphatidyltransferase, mitochondrial (Pgs1)

## Proteins
Glycerol-3-phosphate dehydrogenase [NAD(+)], cytoplasmic (Gpd1, P13707); Glycerol-3-phosphate dehydrogenase [NAD(+)], cytoplasmic (Gpd1, Q5DTS5); 1-Acyl-sn-glycerol-3-phosphate acyltransferase epsilon (Agpat5, Q9D1E8); 1-acyl-sn-glycerol-3-phosphate acyltransferase epsilon (Agpat5, Q8CGN6); Phosphatidate cytidylyltransferase 2 (Cds2, Q99L43); Phosphatidate cytidylyltransferase 2 (Cds2, Q6NSU1); CDP-diacylglycerol--glycerol-3-phosphate 3-phosphatidyltransferase, mitochondrial (Pgs1, Q8BHF7); CDP-diacylglycerol--glycerol-3-phosphate 3-phosphatidyltransferase, mitochondrial (Pgs1, Q8R4R7); Phosphatidylglycerophosphatase and protein-tyrosine phosphatase 1 (Ptpmt1, Q66GT5); Phosphatidylglycerophosphatase and protein-tyrosine phosphatase 1 (Ptpmt1, Q9D622); Glycerol-3-phosphate acyltransferase; Cardiolipin synthase

## Genes in the diagram
Gpam, Crls1

## Metabolites
CDP-DG(18:2(9Z,12Z)/18:0); Coenzyme A; Cytidine monophosphate; Cytidine triphosphate; Dihydroxyacetone phosphate; Glycerol 3-phosphate; Hydrogen Ion; Linoleoyl-CoA; LysoPA(18:2(9Z,12Z)/0:0); NAD; NADH; PA(18:2(9Z,12Z)/18:0); PG(16:0/16:0); PGP(18:2(9Z,12Z)/18:0); Phosphate; Pyrophosphate; Stearoyl-CoA; Water